output_orthofinder_from_HS (PaulineGHG/aucomana): formaldehyde oxidation I
Organism: an organism or community that the file does not name
3 reactions and 4 genes.

- D-glucopyranose 6-phosphate + NADP+ → 6-phospho D-glucono-1,5-lactone + NADPH + H+ in the cytosol. glucose-6-phosphate 1-dehydrogenase, encoded by ECIAI1_1925.
- 6-phospho D-glucono-1,5-lactone + H2O → H+ + D-gluconate 6-phosphate in the cytosol. 6-phosphogluconolactonase, encoded by (ECIAI1_3898) or (ECIAI1_0735).
- D-glucopyranose 6-phosphate ⇌ β-D-fructofuranose 6-phosphate in the cytosol. glucose-6-phosphate isomerase, encoded by ECIAI1_4250.

Genes: ECIAI1_3898, ECIAI1_0735, ECIAI1_1925, ECIAI1_4250